Lactobacillus rhamnosus strain Lrh7 (Tjmoutinho/Lactobacillus): Anthocyanin biosynthesis
Organism: Lacticaseibacillus rhamnosus
6 reactions and 1 gene.
The model file names no subsystems; reactions are grouped by the subsystem or pathway that their identifiers have in BiGG, VMH, KEGG or MetaCyc, so a group may be only a fragment of its pathway.

1. hydroxycinnamoyl-CoA:anthocyanidin 3,5-diglucoside 5-O-glucoside-6'''-O-hydroxycinnamoyltransferase (rxn07670_c), EC 2.3.1.153
   4-Coumaroyl-CoA + Pelargonin <-> CoA + Pelargonidin 3-O-beta-D-glucoside 5-O-(6-coumaroyl-beta-D-glucoside)  (cytosol)
   Genes: 47715_._152_._peg_._1100

2. hydroxycinnamoyl-CoA:anthocyanidin 3,5-diglucoside 5-O-glucoside-6'''-O-hydroxycinnamoyltransferase (rxn07721_c), EC 2.3.1.153
   Caffeoyl-CoA + Cyanin <-> CoA + Cyanidin 3-glucoside 5-caffeoylglucoside  (cytosol)
   Genes: 47715_._152_._peg_._1100

3. hydroxycinnamoyl-CoA:anthocyanidin 3,5-diglucoside 5-O-glucoside-6'''-O-hydroxycinnamoyltransferase (rxn07734_c), EC 2.3.1.153
   Caffeoyl-CoA + Delphin <-> CoA + Delphinidin 3-glucoside 5-caffoyl-glucoside  (cytosol)
   Genes: 47715_._152_._peg_._1100

4. hydroxycinnamoyl-CoA:anthocyanidin 3,5-diglucoside 5-O-glucoside-6'''-O-hydroxycinnamoyltransferase (rxn07673_c), EC 2.3.1.153
   4-Coumaroyl-CoA + Delphin <-> CoA + Delphinidin 3-O-beta-D-glucoside 5-O-(6-coumaroyl-beta-D-glucoside)  (cytosol)
   Genes: 47715_._152_._peg_._1100

5. hydroxycinnamoyl-CoA:anthocyanidin 3,5-diglucoside 5-O-glucoside-6'''-O-hydroxycinnamoyltransferase (rxn07720_c), EC 2.3.1.153
   Caffeoyl-CoA + Pelargonin <-> CoA + Pelargonidin 3-glucoside 5-caffeoylglucoside  (cytosol)
   Genes: 47715_._152_._peg_._1100

6. hydroxycinnamoyl-CoA:anthocyanidin 3,5-diglucoside 5-O-glucoside-6'''-O-hydroxycinnamoyltransferase (rxn07672_c), EC 2.3.1.153
   4-Coumaroyl-CoA + Cyanin <-> CoA + Cyanidin 3-O-beta-D-glucoside 5-O-(6-coumaroyl-beta-D-glucoside)  (cytosol)
   Genes: 47715_._152_._peg_._1100